Path2Models BMID000000141468: Glycosaminoglycan degradation
Organism: Caenorhabditis elegans
5 reactions and 4 genes.
The model assigns no subsystems; reactions are grouped by the KEGG pathway of their KEGG reaction, so a group may be only a fragment of its pathway. Arrows are two-way because the pipeline did not curate directions.

- H2O + MNXM9338 <=> MNXM7904 + D-galactopyranose in the intracellular. R07807_c (EC 3.2.1.23), encoded by CELE_T19B10_3.
- H2O + MNXM7904 <=> N-acetyl-D-galactosamine + MNXM9325 in the intracellular. R07810_c (EC 3.2.1.52), encoded by CELE_T14F9_3.
- H2O + MNXM9280 <=> N-acetyl-D-galactosamine + MNXM9325 in the intracellular. R07809_c (EC 3.2.1.52), encoded by CELE_T14F9_3.
- H2O + MNXM9324 <=> N-acetyl-D-glucosamine + MNXM9329 in the intracellular. R07816_c (EC 3.2.1.50), encoded by CELE_K09E4_4.
- H2O + MNXM9339 <=> D-glucopyranuronate + MNXM9322 in the intracellular. MNXR17580_i (EC 3.2.1.31), encoded by CELE_Y105E8B_9.

Genes: CELE_T19B10_3, CELE_T14F9_3, CELE_K09E4_4, CELE_Y105E8B_9